Path2Models BMID000000142817: Tetracycline biosynthesis
Organism: Helicobacter pylori Rif2
1 reaction and 4 genes.
The model assigns no subsystems; reactions are grouped by the KEGG pathway of their KEGG reaction, so a group may be only a fragment of its pathway. Arrows are two-way because the pipeline did not curate directions.

- H(+) + malonyl-CoA(5-) + ADP + phosphate <-> acetyl-CoA(4-) + ATP + bicarbonate in the intracellular. Acetyl-CoA:carbon-dioxide ligase (ADP-forming) (EC 6.4.1.2), encoded by C730_01880 or C730_01885 or C730_02875 or C730_04895.